One subsystem of Pseudomonas putida KT2440 (jmcamza/biotech-strains-gems), a genome-scale metabolic model of Pseudomonas putida KT2440: 6 reactions and 3 genes.
The model file names no subsystems; reactions are grouped by the subsystem or pathway that their identifiers have in BiGG, VMH, KEGG or MetaCyc, so a group may be only a fragment of its pathway.

- CoA + 4 H+ + O-Succinylbenzoyl-CoA <=> Succinyl-CoA + Benzoyl-CoA in the cytosol. Benzoylsuccinyl-CoA thiolase, no gene assigned.
- 4 H+ + Succinyl-CoA + Benzoate <=> Succinate + Benzoyl-CoA in the cytosol. Succinyl:benzoate CoA transferase, encoded by NP_745432.1.
- 4-Hydroxybenzoate + Succinyl-CoA <=> Succinate + 4 hydroxybenoyl CoA in the cytosol. Succinyl:4-hydroxybenzoate CoA transferase, encoded by NP_745432.1.
- 6 H+ + 4 hydroxybenoyl CoA + Ferredoxin (reduced form 4:2) => H2O + Benzoyl-CoA + Ferredoxin (oxidized form 4:2) in the cytosol. 4-hydroxybenzoylCoA reducatse, no gene assigned.
- H2O + NAD+ + Benzaldehyde => 2 H+ + NADH + Benzoate in the cytosol. Benzaldehyde dehydrogenase (EC 1.2.1.29), encoded by NP_742826.1.
- H2O + NAD+ + 4-Hydroxybenzaldehyde => 4-Hydroxybenzoate + 2 H+ + NADH in the cytosol. VNDH 2 (EC 1.2.1.64), encoded by NP_742826.1 or NP_745497.1.

Genes: NP_742826.1, NP_745432.1, NP_745497.1

Subsystem: Aromatic Compound degradation